One subsystem of L_lactis_310 (DriesClose/Validation-PaRMMoSaHN), a genome-scale metabolic model of an organism or community that the file does not name: 6 reactions and 4 genes.

1. N6-(1,2-dicarboxyethyl)AMP AMP-lyase (fumarate-forming), EC 4.3.2.2
   Adenylosuccinate <-> AMP + Fumarate  (cytosol)
   Genes: MAHDIM_09255

2. 1-(5'-Phosphoribosyl)-5-amino-4-(N-succinocarboxamide)-imidazole AMP-lyase, EC 4.3.2.2
   SAICAR <-> H+ + Fumarate + AICAR  (cytosol)
   Genes: MAHDIM_09255

3. 10-Formyltetrahydrofolate:5'-phosphoribosyl-5-amino-4-imidazolecarboxamide formyltransferase, EC 2.1.2.3
   10-Formyltetrahydrofolate + AICAR <-> Tetrahydrofolate + FAICAR  (cytosol)
   Genes: MAHDIM_08250

4. IMP 1,2-hydrolase (decyclizing), EC 3.5.4.10
   H2O + IMP <-> FAICAR  (cytosol)
   Genes: MAHDIM_08250

5. NCAIR synthetase and NCAIR mutase, EC 6.3.4.18
   ATP + H2CO3 + AIR -> Phosphate + H+ + ADP + 5'-Phosphoribosyl-4-carboxy-5-aminoimidazole  (cytosol)
   Genes: MAHDIM_08220

6. 1-(5-Phosphoribosyl)-5-amino-4-carboxyimidazole:L-aspartate ligase (ADP-forming), EC 6.3.2.6
   ATP + L-Aspartate + 5'-Phosphoribosyl-4-carboxy-5-aminoimidazole -> Phosphate + H+ + ADP + SAICAR  (cytosol)
   Genes: MAHDIM_08330

Genes: MAHDIM_09255, MAHDIM_08250, MAHDIM_08330, MAHDIM_08220

Subsystem: IMPSYN-HIGH-HCO3